One subsystem of AGORA2 Providencia rettgeri DSM 1131, a genome-scale metabolic model of Providencia rettgeri DSM 1131, version 2.01: 10 reactions and 7 genes.
Reactions are grouped by the subsystem they have in other AGORA2 strains.

1. 1-deoxy-D-xylulose 5-phosphate synthase, EC 4.1.3.37
   Glyceraldehyde 3-phosphate + H+ + Pyruvate → CO2 + 1-deoxy-D-xylulose 5-phosphate  (cytoplasm)
   Genes: 521000.6.4153.peg
   MetaNetX MNXR55306

2. 1-deoxy-D-xylulose reductoisomerase, reversible, EC 1.1.1.267
   1-deoxy-D-xylulose 5-phosphate + H+ + NADPH ⇌ 2-C-methyl-D-erythritol 4-phosphate + NADP+  (cytoplasm)
   Genes: 521000.6.peg.3715
   MetaNetX MNXR1818

3. 2-C-methyl-D-erythritol 4-phosphate cytidylyltransferase, EC 2.7.7.60
   2-C-methyl-D-erythritol 4-phosphate + CTP + H+ → 4-(cytidine 5-diphospho)-2-C-methyl-D-erythritol + Diphosphate  (cytoplasm)
   Genes: 521000.6.peg.1009
   MetaNetX MNXR69431

4. 4-(cytidine 5-diphospho)-2-C-methyl-D-erythritol kinase, EC 2.7.1.148
   4-(cytidine 5-diphospho)-2-C-methyl-D-erythritol + ATP → 2-phospho-4-(cytidine 5-diphospho)-2-C-methyl-D-erythritol + ADP + H+  (cytoplasm)
   Genes: 521000.6.peg.982
   MetaNetX MNXR1102

5. 2-C-methyl-D-erythritol 2,4-cyclodiphosphate synthase, EC 4.6.1.12
   2-phospho-4-(cytidine 5-diphospho)-2-C-methyl-D-erythritol → 2-C-methyl-D-erythritol 2,4-cyclodiphosphate + CMP  (cytoplasm)
   Genes: 521000.6.peg.1010
   MetaNetX MNXR3474

6. 2C-methyl-D-erythritol 2,4 cyclodiphosphate dehydratase, EC 1.17.7.1
   2-C-methyl-D-erythritol 2,4-cyclodiphosphate + NADH → 1-hydroxy-2-methyl-2-(E)-butenyl 4-diphosphate + H2O + NAD+  (cytoplasm)
   Genes: 521000.6.peg.678
   MetaNetX MNXR55700

7. 1-hydroxy-2-methyl-2-(E)-butenyl 4-diphosphate reductase (dmpp), EC 1.17.1.2
   1-hydroxy-2-methyl-2-(E)-butenyl 4-diphosphate + H+ + NADH → Dimethylallyl diphosphate + H2O + NAD+  (cytoplasm)
   Genes: 521000.6.peg.4206
   MetaNetX MNXR68731

8. 4-hydroxy-3-methylbut-2-enyl diphosphate reductase (NADP), reversible, EC 1.17.1.2
   1-hydroxy-2-methyl-2-(E)-butenyl 4-diphosphate + H+ + NADPH ⇌ Dimethylallyl diphosphate + H2O + NADP+  (cytoplasm)
   Genes: 521000.6.peg.4206
   MetaNetX MNXR71767

9. 1-hydroxy-2-methyl-2-(E)-butenyl 4-diphosphate reductase (ipdp), EC 1.17.1.2
   1-hydroxy-2-methyl-2-(E)-butenyl 4-diphosphate + H+ + NADH → H2O + Isopentenyl diphosphate + NAD+  (cytoplasm)
   Genes: 521000.6.peg.4206
   MetaNetX MNXR55660

10. isopentenyl-diphosphateNAD(P)+ oxidoreductase, EC 1.17.1.2
   1-hydroxy-2-methyl-2-(E)-butenyl 4-diphosphate + H+ + NADPH → H2O + Isopentenyl diphosphate + NADP+  (cytoplasm)
   Genes: 521000.6.peg.4206
   MetaNetX MNXR57060

Subsystem: Terpenoid backbone biosynthesis